One subsystem of Lactobacillus helveticus strain M92 (Tjmoutinho/Lactobacillus), a genome-scale metabolic model of Lactobacillus helveticus: 37 reactions and 37 genes.
The model file names no subsystems; reactions are grouped by the subsystem or pathway that their identifiers have in BiGG, VMH, KEGG or MetaCyc, so a group may be only a fragment of its pathway.

- ATP + CMP + H+ ⇌ ADP + CDP in the cytosol. ATP:CMP phosphotransferase (EC 2.7.4.14, 2.7.4.25), encoded by 1587_._159_._peg_._1202.
- CDP + trdrd → H2O + dCDP + trdox in the cytosol. 2'-Deoxycytidine diphosphate:oxidized-thioredoxin 2'-oxidoreductase (EC 1.17.4.1), encoded by 1587_._159_._peg_._402 and 1587_._159_._peg_._403 and 1587_._159_._peg_._404.
- ATP + H+ + dCMP ⇌ ADP + dCDP in the cytosol. ATP:dCMP phosphotransferase (EC 2.7.4.14, 2.7.4.25), encoded by 1587_._159_._peg_._1202.
- NADPH + H+ + trdox ⇌ NADP + trdrd in the cytosol. NADPH:oxidized-thioredoxin oxidoreductase (EC 1.6.4.5, 1.8.1.9), encoded by 1587_._159_._peg_._1409 or 1587_._159_._peg_._293.
- CTP + trdrd → H2O + dCTP + trdox in the cytosol. 2'-Deoxyuridine 5'-triphosphate:oxydized-thioredoxin 2'-oxidoreductase (EC 1.17.4.2), encoded by 1587_._159_._peg_._2120.
- UTP + trdrd → H2O + dUTP + trdox in the cytosol. 2'-Deoxyuridine 5'-triphosphate:oxydized-thioredoxin 2'-oxidoreductase (EC 1.17.4.2), encoded by 1587_._159_._peg_._2120.
- H2O + dUTP → PPi + 2 H+ + dUMP in the cytosol. dUTP nucleotidohydrolase (EC 3.6.1.19, 3.6.1.23), encoded by 1587_._159_._peg_._2247.
- ATP + Deoxyuridine ⇌ ADP + H+ + dUMP in the cytosol. ATP:deoxyuridine 5'-phosphotransferase (EC 2.7.1.21), encoded by 1587_._159_._peg_._519.
- ATP + H+ + dUMP ⇌ ADP + dUDP in the cytosol. ATP:dUMP phosphotransferase (EC 2.7.4.4, 2.7.4.9), encoded by 1587_._159_._peg_._2189.
- H2O + dUMP → Phosphate + Deoxyuridine in the cytosol. 2'-Deoxyuridine 5'-monophosphate phosphohydrolase (EC 3.1.3.5), encoded by 1587_._159_._peg_._1630 or 1587_._159_._peg_._2081.
- Phosphate + Deoxyuridine ⇌ Uracil + deoxyribose-1-phosphate in the cytosol. deoxyuridine:orthophosphate 2-deoxy-D-ribosyltransferase (EC 2.4.2.1, 2.4.2.23, 2.4.2.3), encoded by 1587_._159_._peg_._442.
- Uracil + ribose-5-phosphate → H2O + Pseudouridine 5'-phosphate in the cytosol. uracil hydro-lyase (adding D-ribose 5-phosphate;pseudouridine-5'-phosphate-forming) (EC 3.2.-.-, 4.2.1.70), encoded by 1587_._159_._peg_._1199 and 1587_._159_._peg_._301 and 1587_._159_._peg_._586.
- Uracil + PRPP → PPi + H+ + UMP in the cytosol. UMP:diphosphate phospho-alpha-D-ribosyltransferase (EC 2.4.2.9), encoded by (1587_._159_._peg_._463 or 1587_._159_._peg_._755) and 1587_._159_._peg_._515.
- H2O + UMP → Phosphate + Uridine in the cytosol. Uridine 5'-monophosphate phosphohydrolase (EC 3.1.3.5), encoded by 1587_._159_._peg_._1630 or 1587_._159_._peg_._2081.
- Phosphate + Uridine ⇌ Uracil + Ribose 1-phosphate in the cytosol. Uridine:phosphate alpha-D-ribosyltransferase (EC 2.4.2.2, 2.4.2.3), encoded by 1587_._159_._peg_._442 or 1587_._159_._peg_._1518.
- Phosphate + Cytidine ⇌ Cytosine + Ribose 1-phosphate in the cytosol. Cytidine:orthophosphate alpha-D-ribosyltransferase (EC 2.4.2.2), encoded by 1587_._159_._peg_._442.
- ATP + H+ + UMP ⇌ ADP + UDP in the cytosol. ATP:UMP phosphotransferase (EC 2.7.4.14, 2.7.4.22, 2.7.4.4), encoded by 1587_._159_._peg_._1234 or 1587_._159_._peg_._2189.
- 5-10-Methylenetetrahydrofolate + dUMP → dTMP + Dihydrofolate in the cytosol. 5,10-Methylenetetrahydrofolate:dUMP C-methyltransferase (EC 2.1.1.45), encoded by 1587_._159_._peg_._1975.
- H2O + dTMP → Phosphate + Thymidine in the cytosol. Thymidylate 5'-phosphohydrolase (EC 3.1.3.35, 3.1.3.5), encoded by 1587_._159_._peg_._1630 or 1587_._159_._peg_._2081.
- ATP + Thymidine ⇌ ADP + H+ + dTMP in the cytosol. ATP:thymidine 5'-phosphotransferase (EC 2.7.1.21), encoded by 1587_._159_._peg_._519.
- ATP + H+ + dTMP ⇌ ADP + dTDP in the cytosol. ATP:dTMP phosphotransferase (EC 2.7.4.12, 2.7.4.13, 2.7.4.9), encoded by 1587_._159_._peg_._1562.
- UDP + trdrd → H2O + dUDP + trdox in the cytosol. 2'-Deoxyuridine 5'-diphosphate:oxidized-thioredoxin 2'-oxidoreductase (EC 1.17.4.1), encoded by 1587_._159_._peg_._402 and 1587_._159_._peg_._403 and 1587_._159_._peg_._404.
- H2O + dCMP → Phosphate + Deoxycytidine in the cytosol. 2'-Deoxycytidine 5'-monophosphate phosphohydrolase (EC 3.1.3.-, 3.1.3.5), encoded by 1587_._159_._peg_._1630 or 1587_._159_._peg_._2081.
- H2O + H+ + Deoxycytidine → NH3 + Deoxyuridine in the cytosol. Deoxycytidine aminohydrolase (EC 3.5.4.14, 3.5.4.5), encoded by 1587_._159_._peg_._2181.
- H2O + H+ + dCMP → NH3 + dUMP in the cytosol. dCMP aminohydrolase (EC 3.5.4.12), encoded by 1587_._159_._peg_._1937.
- PRPP + Orotate → PPi + H+ + Orotidylic acid in the cytosol. Orotidine-5'-phosphate:diphosphate phospho-alpha-D-ribosyl-transferase (EC 2.4.2.10), encoded by 1587_._159_._peg_._460 or (1587_._159_._peg_._1111 or 1587_._159_._peg_._2260).
- H+ + Orotidylic acid → CO2 + UMP in the cytosol. orotidine-5'-phosphate carboxy-lyase (UMP-forming) (EC 4.1.1.23), encoded by 1587_._159_._peg_._461.
- H2O + S-Dihydroorotate ⇌ H+ + N-Carbamoyl-L-aspartate in the cytosol. (S)-Dihydroorotate amidohydrolase (EC 3.5.2.3), encoded by 1587_._159_._peg_._465.
- H2O + 2',3'-Cyclic CMP → H+ + 3'-CMP in the cytosol. 2',3'-Cyclic CMP 3'-nucleotidohydrolase (EC 3.1.4.16), encoded by 1587_._159_._peg_._1189.
- H2O + CMP → Phosphate + Cytidine in the cytosol. Cytidine-5'-monophosphate phosphohydrolase (EC 3.1.3.5, 3.1.3.91), encoded by 1587_._159_._peg_._1630 or 1587_._159_._peg_._2081.
- ITP + Cytidine ⇌ CMP + H+ + IDP in the cytosol. ITP:cytidine 5'-phosphotransferase (EC 2.7.1.48), encoded by 1587_._159_._peg_._1202.
- H2O + H+ + Cytidine → NH3 + Uridine in the cytosol. Cytidine aminohydrolase (EC 3.5.4.5), encoded by 1587_._159_._peg_._2181.
- H2O + 2',3'-Cyclic UMP → H+ + 3'-UMP in the cytosol. 2',3'-Cyclic UMP 3'-nucleotidohydrolase (EC 3.1.4.16), encoded by 1587_._159_._peg_._1189.
- H2O + ATP + L-Glutamine + UTP → ADP + Phosphate + L-Glutamate + CTP + 2 H+ in the cytosol. UTP:L-glutamine amido-ligase (ADP-forming) (EC 6.3.4.2), encoded by 1587_._159_._peg_._103.
- ATP + NH3 + UTP ⇌ ADP + Phosphate + CTP + 2 H+ in the cytosol. UTP:ammonia ligase(ADP-forming) (EC 6.3.4.2), encoded by 1587_._159_._peg_._103.
- H2O + 2 ATP + L-Glutamine + H2CO3 → 2 ADP + Phosphate + L-Glutamate + 2 H+ + Carbamoylphosphate in the cytosol. hydrogen-carbonate:L-glutamine amido-ligase (ADP-forming, carbamate-phosphorylating) (EC 6.3.5.5), encoded by (1587_._159_._peg_._299 or 1587_._159_._peg_._467) and (1587_._159_._peg_._300 or 1587_._159_._peg_._466).
- L-Aspartate + Carbamoylphosphate → Phosphate + H+ + N-Carbamoyl-L-aspartate in the cytosol. Carbamoyl-phosphate:L-aspartate carbamoyltransferase (EC 2.1.3.2), encoded by 1587_._159_._peg_._464.

Subsystem: Pyrimidine metabolism